One subsystem of Acinetobacter_sp._ADP1_SEED_model (yw595/SEED), a genome-scale metabolic model of Acinetobacter baylyi ADP1: 12 reactions and 12 genes.

- ATP + ribose-5-phosphate <=> AMP + PRPP in the cytosol. ATP:D-ribose-5-phosphate pyrophosphotransferase (EC 2.7.6.1), encoded by peg.2641.
- H2O + L-Glutamine + PRPP => PPi + L-Glutamate + 5-Phosphoribosylamine in the cytosol. 5-Phosphoribosylamine:pyrophosphate phosphoribosyltransferase (EC 2.4.2.14), encoded by peg.497.
- ATP + Glycine + 5-Phosphoribosylamine => ADP + Phosphate + H+ + GAR in the cytosol. 5-Phospho-D-ribosylamine:glycine ligase (ADP-forming) (EC 6.3.4.13), encoded by peg.2051.
- ATP + Formate + GAR => ADP + Phosphate + H+ + N-Formyl-GAR in the cytosol. glycinamide ribonucleotide transformylase (EC 2.1.2.-), encoded by peg.1971.
- H2O + ATP + L-Glutamine + N-Formyl-GAR => ADP + Phosphate + L-Glutamate + H+ + 5'-Phosphoribosylformylglycinamidine in the cytosol. 5'-Phosphoribosylformylglycinamide:L-glutamine amido-ligase (EC 6.3.5.3), encoded by peg.2386.
- ATP + 5'-Phosphoribosylformylglycinamidine <=> ADP + Phosphate + H+ + AIR in the cytosol. 2-(Formamido)-N1-(5-phosphoribosyl)acetamidine cyclo-ligase (EC 6.3.3.1), encoded by peg.2407.
- 10-Formyltetrahydrofolate + GAR <=> H+ + Tetrahydrofolate + N-Formyl-GAR in the cytosol. 10-Formyltetrahydrofolate:5'-phosphoribosylglycinamide (EC 2.1.2.2), encoded by peg.2408.
- 10-Formyltetrahydrofolate + AICAR <=> Tetrahydrofolate + FAICAR in the cytosol. 10-Formyltetrahydrofolate:5'-phosphoribosyl-5-amino-4- (EC 2.1.2.3), encoded by peg.2050.
- H2O + IMP <=> FAICAR in the cytosol. IMP 1,2-hydrolase (decyclizing) (EC 2.1.2.3, 3.5.4.10), encoded by peg.2050.
- H+ + 5'-Phosphoribosyl-4-carboxy-5-aminoimidazole => CO2 + AIR in the cytosol. 1-(5-Phospho-D-ribosyl)-5-amino-4-imidazolecarboxylate carboxy-lyase (EC 4.1.1.21), encoded by peg.3302 and peg.3303.
- ATP + L-Aspartate + 5'-Phosphoribosyl-4-carboxy-5-aminoimidazole => ADP + Phosphate + 2 H+ + SAICAR in the cytosol. 1-(5-Phosphoribosyl)-5-amino-4-carboxyimidazole:L-aspartate ligase (EC 6.3.2.6), encoded by peg.3242.
- SAICAR <=> Fumarate + AICAR in the cytosol. 1-(5'-Phosphoribosyl)-5-amino-4-(N-succinocarboxamide)-imidazole (EC 4.3.2.2), encoded by peg.238.

Subsystem: De Novo Purine Biosynthesis